NAD metabolism in Streptococcus oralis SK1074
Subsystem of AGORA2 Streptococcus oralis SK1074, a genome-scale metabolic model of Streptococcus oralis SK1074, version 2.01. It holds 14 reactions and 16 genes.

1. NAD Kinase (NADK), EC 2.7.1.23
   ATP + Nicotinamide adenine dinucleotide → ADP + proton + Nicotinamide adenine dinucleotide phosphate  (cytosol)
   Genes: HMPREF1047_RS07480

2. NAD kinase (dTTP) (NADK2), EC 2.7.1.23
   dTTP + Nicotinamide adenine dinucleotide → dTDP + proton + Nicotinamide adenine dinucleotide phosphate  (cytosol)
   Genes: HMPREF1047_RS07480

3. nicotinamide-nucleotide adenylyltransferase (NMNAT), EC 2.7.7.1, 2.7.7.18
   ATP + proton + NMN → Nicotinamide adenine dinucleotide + Diphosphate  (cytosol)
   Genes: HMPREF1047_RS08940 or HMPREF1047_RS04785

4. NMN phosphatase (NMNPH), EC 3.1.3.2
   ADP + proton + NMN → ATP + N-Ribosylnicotinamide  (cytosol)
   Genes: HMPREF1047_RS08940 or HMPREF1047_RS09325

5. Purine-Nucleoside Phosphorylase (PNP), EC 2.4.2.-, 2.4.2.1
   hydrogenphosphate + N-Ribosylnicotinamide ⇌ proton + Nicotinamide + alpha-D-Ribose 1-phosphate  (cytosol)
   Genes: (HMPREF1047_RS06425 or HMPREF1047_RS06410) or HMPREF1047_RS06410 or (WP_000143354.1 or WP_000022081.1)

6. nicotinamidase (NNAM), EC 3.5.1.19
   Water + Nicotinamide → Nicotinate + Ammonium  (cytosol)
   Genes: HMPREF1047_RS05315

7. NAPRTase (NAPRT), EC 2.4.2.11
   proton + Nicotinate + 5-Phospho-alpha-D-ribose 1-diphosphate → Nicotinate D-ribonucleotide + Diphosphate  (cytosol)
   Genes: HMPREF1047_RS02920 or WP_000283139.1

8. Nicotinate-Nucleotide Adenylyltransferase (NNATr), EC 2.7.7.1, 2.7.7.18
   ATP + proton + Nicotinate D-ribonucleotide → Deamino-NAD+ + Diphosphate  (cytosol)
   Genes: 1095738.3.503_4.peg

9. NAD synthase (nh3) (NADS1), EC 6.3.1.5, 6.3.5.1
   ATP + Deamino-NAD+ + Ammonium → AMP + proton + Nicotinamide adenine dinucleotide + Diphosphate  (cytosol)
   Genes: 1095738.3.125.peg

10. NAD Synthase (Glutamine-Hydrolysing) (NADS2), EC 6.3.5.1
   ATP + Deamino-NAD+ + L-glutamine + Water → AMP + L-glutamate + proton + Nicotinamide adenine dinucleotide + Diphosphate  (cytosol)
   Genes: WP_000361229.1

11. Nicotinate-nucleotide dimethylbenzimidazole phosphoribosyltransferase (NNDMBRT), EC 2.4.2.21
   5,6-Dimethylbenzimidazole + Nicotinate D-ribonucleotide → N1-(5-Phospho-alpha-D-ribosyl)-5,6-dimethylbenzimidazole + proton + Nicotinate  (cytosol)

12. nucleotide phosphatase (NP1_r), EC 2.4.2.1
   proton + Nicotinate + alpha-D-Ribose 1-phosphate ⇌ Nicotinate D-ribonucleoside + hydrogenphosphate  (cytosol)
   Genes: (HMPREF1047_RS06425 or HMPREF1047_RS06410) or (WP_000022081.1 or WP_000143354.1)

13. Nicotinate D-Ribonucleotide Phosphohydrolase (NT5C), EC 3.1.3.-, 3.1.3.5
   Water + Nicotinate D-ribonucleotide → Nicotinate D-ribonucleoside + hydrogenphosphate  (cytosol)
   Genes: HMPREF1047_RS08885

14. NADH peroxidase (NPR)
   Hydrogen peroxide + proton + Nicotinamide adenine dinucleotide - reduced → 2 Water + Nicotinamide adenine dinucleotide  (cytosol)
   Genes: HMPREF1047_RS05845 or HMPREF1047_RS05845